KBase model GCF_000785105.2: Amino sugar and nucleotide sugar metabolism
Organism: Lentilactobacillus curieae
10 reactions and 9 genes.
The model file names no subsystems; reactions are grouped by the subsystem or pathway that their identifiers have in BiGG, VMH, KEGG or MetaCyc, so a group may be only a fragment of its pathway.

reaction | equation | compartment | EC | gene rule | PMID
rxn01484_c0: N-Acetyl-D-glucosamine-6-phosphate amidohydrolase | H2O + N-Acetyl-D-glucosamine 6-phosphate <=> Acetate + D-Glucosamine phosphate | cytosol | 3.5.1.25 | PL11_RS07415 | -
rxn01485_c0: D-Glucosamine 1-phosphate 1,6-phosphomutase | D-Glucosamine1-phosphate <=> D-Glucosamine phosphate | cytosol | 5.4.2.10 | PL11_RS08110 | -
rxn02285_c0: UDP-N-acetylmuramate:NADP+ oxidoreductase | NADP + UDP-MurNAc <=> NADPH + H+ + UDP-N-acetylglucosamine enolpyruvate | cytosol | 1.1.1.158, 1.3.1.98 | PL11_RS08085 | -
rxn00461_c0: Phosphoenolpyruvate:UDP-N-acetyl-D-glucosamine 1-carboxyvinyl-transferase | UDP-N-acetylglucosamine + Phosphoenolpyruvate <=> Phosphate + UDP-N-acetylglucosamine enolpyruvate | cytosol | 2.5.1.7 | PL11_RS07215 and PL11_RS10095 | -
rxn00016_c0: chitobiose N-acetylglucosaminohydrolase | H2O + Chitobiose => 2 N-Acetyl-D-glucosamine | cytosol | 3.2.1.52 | PL11_RS05805 | -
rxn03638_c0: Acetyl-CoA:D-glucosamine-1-phosphate N-acetyltransferase | Acetyl-CoA + D-Glucosamine1-phosphate => CoA + H+ + N-Acetyl-D-glucosamine1-phosphate | cytosol | 2.3.1.157 | PL11_RS07170 | -
rxn00293_c0: UTP:N-acetyl-alpha-D-glucosamine-1-phosphate uridylyltransferase | UTP + N-Acetyl-D-glucosamine1-phosphate <=> PPi + UDP-N-acetylglucosamine | cytosol | 2.7.7.23 | PL11_RS07170 | -
rxn00292_c0: UDP-N-acetyl-D-glucosamine 2-epimerase | H2O + UDP-N-acetylglucosamine => UDP + N-Acetyl-D-mannosamine | cytosol | 3.2.1.183, 5.1.3.14 | PL11_RS06925 | -
rxn00295_c0: UDP-N-acetyl-D-glucosamine 4-epimerase | UDP-N-acetylglucosamine <=> UDP-N-acetyl-D-galactosamine | cytosol | 5.1.3.2, 5.1.3.7 | PL11_RS07705 | -
rxn00297_c0: UDP-N-acetyl-D-glucosamine 2-epimerase | UDP-N-acetylglucosamine <=> UDP-N-acetyl-D-mannosamine | cytosol | 5.1.3.14 | PL11_RS06925 | -

Genes: PL11_RS06925, PL11_RS07705, PL11_RS07415, PL11_RS08085, PL11_RS07215, PL11_RS10095, PL11_RS05805, PL11_RS07170, PL11_RS08110